Propanoate metabolism in uncultured Faecalibacterium sp.
Subsystem of 259315.0 (lanl/friendlyNets), a genome-scale metabolic model of uncultured Faecalibacterium sp.. It holds 5 reactions and 6 genes.
The model file names no subsystems; reactions are grouped by the subsystem or pathway that their identifiers have in BiGG, VMH, KEGG or MetaCyc, so a group may be only a fragment of its pathway.

reaction | equation | compartment | EC | gene rule | PMID
rxn00672_c0: (S)-methylmalonyl-CoA carboxy-lyase (propanoyl-CoA-forming) | D-methylmalonyl-CoA + H+ → Propionyl-CoA + CO2 | cytosol | 4.1.1.41, 4.1.1.94, 7.2.4.3 | SCG98330.1 | -
rxn04794_c0: propanoyl-CoA:formate C-propanoyltransferase | CoA + 2-Oxobutyrate ⇌ Formate + Propionyl-CoA | cytosol | 2.3.1.-, 2.3.1.54 | SCH29571.1 | -
rxn00670_c0: propanoyl-CoA:phosphate propanoyltransferase | Phosphate + Propionyl-CoA ⇌ Propionyl phosphate + CoA | cytosol | 2.3.1.-, 2.3.1.222, 2.3.1.8 | SCH42048.1 | -
rxn00748_c0: glycerone-phosphate phosphate-lyase (methylglyoxal-forming) | Glycerone-phosphate → 2-Oxopropanal + Phosphate | cytosol | 4.2.3.3 | SCG97628.1 or SCH76605.1 | -
rxn01615_c0: Propane-1,2-diol:NAD+ oxidoreductase | 1,2-Propanediol + NAD ⇌ L-Lactaldehyde + NADH + H+ | cytosol | 1.1.1.77 | SCH34989.1 | -

Genes: SCG98330.1, SCH29571.1, SCG97628.1, SCH76605.1, SCH42048.1, SCH34989.1